AGORA2 Staphylococcus aureus subsp aureus 21236: Peptide metabolism
Organism: Staphylococcus aureus subsp aureus 21236
18 reactions and 3 genes.

1. Hydrolysis of L-alanyl-L-aspartate (ALAASP1c), EC 3.4.11.23
   L-alanyl-L-aspartate + H2O <-> L-alanine + L-aspartate  (cytosol)
   Genes: SA21236_RS04520 or SA21236_RS09720 or SA21236_RS05995

2. Hydrolysis of L-alanyl-L-glutamine (ALAGLN1c), EC 3.4.11.23
   L-alanyl-L-glutamine + H2O <-> L-alanine + L-glutamine  (cytosol)
   Genes: SA21236_RS04520 or SA21236_RS09720 or SA21236_RS05995

3. Hydrolysis of L-alanyl-L-glutamate (ALAGLU1c), EC 3.4.11.23
   L-alanyl-L-glutamate + H2O <-> L-alanine + L-glutamate  (cytosol)
   Genes: SA21236_RS04520 or SA21236_RS09720 or SA21236_RS05995

4. Hydrolysis of L-alanylglycine (ALAGLY1c), EC 3.4.11.23
   L-alanylglycine + H2O <-> L-alanine + Glycine  (cytosol)
   Genes: SA21236_RS04520 or SA21236_RS09720 or SA21236_RS05995

5. Hydrolysis of L-alanyl-L-histidine (ALAHIS1c), EC 3.4.11.23
   L-alanyl-L-histidine + H2O <-> L-alanine + L-histidine  (cytosol)
   Genes: SA21236_RS04520 or SA21236_RS09720 or SA21236_RS05995

6. Hydrolysis of L-alanyl-L-leucine (ALALEU1c), EC 3.4.11.23
   L-alanyl-L-leucine + H2O <-> L-alanine + L-leucine  (cytosol)
   Genes: SA21236_RS04520 or SA21236_RS09720 or SA21236_RS05995

7. Hydrolysis of L-alanyl-L-threonine (ALATHR1c), EC 3.4.11.23
   L-alanyl-L-threonine + H2O <-> L-alanine + L-threonine  (cytosol)
   Genes: SA21236_RS04520 or SA21236_RS09720 or SA21236_RS05995

8. Hydrolysis of L-methionyl-L-alanine (METALA1c), EC 3.4.11.23
   H2O + L-methionyl-L-alanine <-> L-alanine + L-methionine  (cytosol)
   Genes: SA21236_RS04520 or SA21236_RS09720 or SA21236_RS05995

9. Hydrolysis of Glycyl-L-methionine (GLYMET1c), EC 3.4.11.23
   Glycyl-L-methionine + H2O <-> Glycine + L-methionine  (cytosol)
   Genes: SA21236_RS04520 or SA21236_RS09720 or SA21236_RS05995

10. Hydrolysis of Glycyl-L-asparagine (GLYASN1c), EC 3.4.11.23
   Glycyl-L-asparagine + H2O <-> L-asparagine + Glycine  (cytosol)
   Genes: SA21236_RS04520 or SA21236_RS09720 or SA21236_RS05995

11. Hydrolysis of Glycyl-L-aspartate (GLYASP1c), EC 3.4.11.23
   Glycyl-L-aspartate + H2O <-> L-aspartate + Glycine  (cytosol)
   Genes: SA21236_RS04520 or SA21236_RS09720 or SA21236_RS05995

12. Hydrolysis of Glycyl-L-glutamine (GLYGLN1c), EC 3.4.11.23
   Glycyl-L-glutamine + H2O <-> L-glutamine + Glycine  (cytosol)
   Genes: SA21236_RS04520 or SA21236_RS09720 or SA21236_RS05995

13. Hydrolysis of Glycyl-L-glutamate (GLYGLU1c), EC 3.4.11.23
   Glycyl-L-glutamate + H2O <-> L-glutamate + Glycine  (cytosol)
   Genes: SA21236_RS04520 or SA21236_RS09720 or SA21236_RS05995

14. Hydrolysis of Glycylleucine (GLYLEUHYDROc), EC 3.4.11.2
   Glycylleucine + H2O <-> Glycine + L-leucine  (cytosol)
   Genes: SA21236_RS04520 or SA21236_RS09720 or SA21236_RS05995

15. Hydrolysis of Glycylphenylalanine (GLYPHEHYc), EC 3.4.11.2
   Glycylphenylalanine + H2O <-> Glycine + L-phenylalanine  (cytosol)
   Genes: SA21236_RS04520 or SA21236_RS09720 or SA21236_RS05995

16. Hydrolysis of Prolylglycine (GLYPROPRO1c), EC 3.4.13.18
   Glycylproline + H2O <-> Glycine + L-proline  (cytosol)
   Genes: SA21236_RS04520 or SA21236_RS09720 or SA21236_RS05995

17. Hydrolysis of Glycyl-L-tyrosine (GLYTYR1c), EC 3.4.11.23
   Glycyl-L-tyrosine + H2O <-> Glycine + L-tyrosine  (cytosol)
   Genes: SA21236_RS04520 or SA21236_RS09720 or SA21236_RS05995

18. Gly-Cys aminopeptidase (AMPTASEGC)
   Gly-Cys + H2O -> L-cysteine + Glycine  (cytosol)
   Genes: SA21236_RS04520 or SA21236_RS09720 or SA21236_RS05995

Genes: SA21236_RS04520, SA21236_RS09720, SA21236_RS05995